# Biosynthesis of nucleotide sugars - Bacillus paramobilis
KEGG pathway bpam01250
Organism: Bacillus paramobilis (Prokaryotes > Bacteria > Bacilli > Bacillus)
The steps and any description are KEGG's general ones. This genome's genes are matched to them by orthology.
Only part of this genome's gene assignments is listed here.
Class: Pathway map

## UDP-MurNAc biosynthesis, Fru-6P => UDP-MurNAc (module M00995, complete in this genome)
Step 1: D-Fructose 6-phosphate => D-Glucosamine 6-phosphate. L-Glutamine + D-Fructose 6-phosphate <=> L-Glutamate + D-Glucosamine 6-phosphate (R00768, EC 2.6.1.16). Catalysed by glutamine---fructose-6-phosphate transaminase (isomerizing): glmS (AABL52_26115).
Step 2: D-Glucosamine 6-phosphate => alpha-D-Glucosamine 1-phosphate. Reaction R02060.
Step 3: alpha-D-Glucosamine 1-phosphate => N-Acetyl-alpha-D-glucosamine 1-phosphate. Acetyl-CoA + alpha-D-Glucosamine 1-phosphate <=> CoA + N-Acetyl-alpha-D-glucosamine 1-phosphate (R05332, EC 2.3.1.157). Catalysed by bifunctional UDP-N-acetylglucosamine pyrophosphorylase / glucosamine-1-phosphate N-acetyltransferase: glmU (AABL52_26805).
Step 4: N-Acetyl-alpha-D-glucosamine 1-phosphate => UDP-N-acetyl-alpha-D-glucosamine. UTP + N-Acetyl-alpha-D-glucosamine 1-phosphate <=> Diphosphate + UDP-N-acetyl-alpha-D-glucosamine (R00416, EC 2.7.7.23). Catalysed by bifunctional UDP-N-acetylglucosamine pyrophosphorylase / glucosamine-1-phosphate N-acetyltransferase: glmU.
Step 5: UDP-N-acetyl-alpha-D-glucosamine => UDP-N-acetyl-3-(1-carboxyvinyl)-D-glucosamine. Phosphoenolpyruvate + UDP-N-acetyl-alpha-D-glucosamine <=> UDP-N-acetyl-3-(1-carboxyvinyl)-D-glucosamine + Orthophosphate (R00660, EC 2.5.1.7). Catalysed by UDP-N-acetylglucosamine 1-carboxyvinyltransferase: murA (AABL52_00860), murA (AABL52_01100).
Step 6: UDP-N-acetyl-3-(1-carboxyvinyl)-D-glucosamine => UDP-N-acetylmuramate. Reaction R03191 or R03192.

## dTDP-L-Rha biosynthesis, Glc-1P => dTDP-L-Rha (module M00793, complete in this genome)
Step 1: D-Glucose 1-phosphate => dTDP-glucose. Reaction R02328.
Step 2: dTDP-glucose => dTDP-4-oxo-6-deoxy-D-glucose. dTDP-glucose <=> dTDP-4-oxo-6-deoxy-D-glucose + H2O (R06513, EC 4.2.1.46). Catalysed by dTDP-glucose 4,6-dehydratase: rfbB (AABL52_20765).
Step 3: dTDP-4-oxo-6-deoxy-D-glucose => dTDP-4-dehydro-beta-L-rhamnose. Reaction R06514.
Step 4: dTDP-4-dehydro-beta-L-rhamnose => dTDP-L-rhamnose. dTDP-L-rhamnose + NADP+ <=> dTDP-4-dehydro-beta-L-rhamnose + NADPH + H+ (R02777, EC 1.1.1.133). Catalysed by dTDP-4-dehydrorhamnose reductase: rfbD (AABL52_20760).

## CDP-Abe biosynthesis, Glc-1P => CDP-Abe (module M01030, partly present)
Step 1: D-Glucose 1-phosphate => CDP-glucose. CTP + D-Glucose 1-phosphate <=> Diphosphate + CDP-glucose (R00956, EC 2.7.7.33). Catalysed by glucose-1-phosphate cytidylyltransferase: rfbF (AABL52_10655).
Step 2: CDP-glucose => CDP-4-dehydro-6-deoxy-D-glucose. CDP-glucose <=> CDP-4-dehydro-6-deoxy-D-glucose + H2O (R02426, EC 4.2.1.45). Catalysed by CDP-glucose 4,6-dehydratase: rfbG (AABL52_10650).
Step 3: CDP-4-dehydro-6-deoxy-D-glucose => CDP-4-dehydro-3,6-dideoxy-D-glucose. Reaction R03391 or R03392.
Step 4: CDP-4-dehydro-3,6-dideoxy-D-glucose => CDP-abequose. Reaction R08711.

## Further reactions
  GDP-mannose => GDP-4-dehydro-6-deoxy-D-mannose. GDP-mannose <=> GDP-4-dehydro-6-deoxy-D-mannose + H2O (R00888, EC 4.2.1.47). Catalysed by GDPmannose 4,6-dehydratase: gmd (AABL52_01190).
  1,6-Anhydro-N-acetyl-beta-muramate => N-Acetylmuramic acid 6-phosphate. ATP + 1,6-Anhydro-N-acetyl-beta-muramate + H2O <=> ADP + N-Acetylmuramic acid 6-phosphate (R12755, EC 2.7.1.170). Catalysed by anhydro-N-acetylmuramic acid kinase: anmK (AABL52_15110).
  D-Glucose 1-phosphate => UDP-glucose. UTP + D-Glucose 1-phosphate <=> Diphosphate + UDP-glucose (R00289, EC 2.7.7.9). Catalysed by UTP--glucose-1-phosphate uridylyltransferase: bpsC (AABL52_01175), galU (AABL52_02860), galU (AABL52_14000).
  UDP-N-acetyl-alpha-D-glucosamine <=> UDP-N-acetyl-D-mannosamine (R00420, EC 5.1.3.14). Catalysed by UDP-N-acetylglucosamine 2-epimerase (non-hydrolysing): wecB (AABL52_01585).
  UDP-glucose <=> UDP-alpha-D-galactose (R00291, EC 5.1.3.2). Catalysed by UDP-glucose 4-epimerase: galE (AABL52_00265).
  D-Glucose 1-phosphate => ADP-glucose. ATP + D-Glucose 1-phosphate <=> Diphosphate + ADP-glucose (R00948, EC 2.7.7.27). Catalysed by glucose-1-phosphate adenylyltransferase: glgC (AABL52_03140), glgD (AABL52_03145).

## Modules complete in this genome
  UDP-Glc biosynthesis, Glc => UDP-Glc (M00549)
  dTDP-L-Rha biosynthesis, Glc-1P => dTDP-L-Rha (M00793)
  UDP-GlcNAc biosynthesis, prokaryotes, Fru-6P => UDP-GlcNAc (M00909)
  UDP-MurNAc biosynthesis, Fru-6P => UDP-MurNAc (M00995)
